One subsystem of AGORA2 Streptococcus mutans DSM 20523, a genome-scale metabolic model of Streptococcus mutans DSM 20523, version 2.01: 26 reactions and 29 genes.

reaction | equation | compartment | EC | gene rule | PMID
4-amino-4-deoxychorismate synthase | chorismate + L-glutamine => 4-amino-4-deoxychorismate + L-glutamate | cytosol | 2.6.1.85 | 1123310.3.314_21.peg | -
5-Formyltetrahydrofolate:L-glutamate N-formiminotransferase | 5-formyltetrahydrofolate(2-) + L-glutamate <=> H+ + N-Formyl-L-glutamate + 5,6,7,8-Tetrahydrofolate | cytosol | - | fmt or B093_RS0101825 | -
Dihydrofolate Reductase | 7,8-Dihydrofolate + H+ + NADPH <=> NADP+ + 5,6,7,8-Tetrahydrofolate | cytosol | 1.5.1.3 | 1123310.3.1418_12.peg | -
TetrahydrofolateL-glutamate gamma-ligase (ADP-forming) | ATP + L-glutamate + 5,6,7,8-Tetrahydrofolate => ADP + H+ + phosphate + Tetrahydrofolyl-[Glu](2) | cytosol | 6.3.2.17 | 1123310.3.1400_11_19.peg or 1123310.3.36_11_19.peg | -
Formate-Tetrahydrofolate Ligase | ATP + Formate + 5,6,7,8-Tetrahydrofolate => 10-Formyltetrahydrofolate + ADP + phosphate | cytosol | 6.3.2.17 | B093_RS0105085 or I6L88_RS04055 | -
Folylpolyglutamate Synthetase (10Fthf) | 10-Formyltetrahydrofolate + ATP + 4 L-glutamate => 10-formyltetrahydrofolate-[Glu](5) + ADP + 3 H2O + H+ + phosphate | cytosol | 6.3.2.17 | (B093_RS0107205 or B093_RS0100180 or I6L88_RS04505) and (B093_RS0107205 or B093_RS0100180) | -
Methenyltetrahydrofolate Cyclohydrolase | H2O + 5,10-Methenyltetrahydrofolate <=> 10-Formyltetrahydrofolate + H+ | cytosol | 3.5.4.9 | (B093_RS0105085 or I6L88_RS04055) or (B093_RS0101370 and B093_RS0101370) | -
Glutamate formiminotransferase (EC 2.1.2.5) @ Glutamate formyltransferase | 5-Formiminotetrahydrofolate + L-glutamate <=> N-Formimidoyl-L-glutamate + H+ + 5,6,7,8-Tetrahydrofolate | cytosol | 2.1.2.5 | B093_RS0101825 or fmt | -
Glycine Cleavage System | Glycine + NAD+ + 5,6,7,8-Tetrahydrofolate => CO2 + 5,10-Methylenetetrahydrofolate + NADH + Ammonium | cytosol | 2.1.2.10 | purN or B093_RS0108770 | -
methylenetetrahydrofolate reductase NADPH2 | 5-Methyltetrahydrofolate + NADP+ <=> 2 H+ + 5,10-Methylenetetrahydrofolate + NADPH | cytosol | 1.5.1.20 | B093_RS0100015 | -
Methylenetetrahydrofolate Dehydrogenase (NADP) | 5,10-Methylenetetrahydrofolate + NADP+ <=> 5,10-Methenyltetrahydrofolate + NADPH | cytosol | 1.5.1.5 | B093_RS0101370 and B093_RS0101370 | -
aminomethyltransferase | 5-formyltetrahydrofolate(2-) + H+ <=> H2O + 5,10-Methenyltetrahydrofolate | cytosol | - | purN or B093_RS0108770 | -
rxn03005 | N2-Formyl-N1-(5-phospho-D-ribosyl)glycinamide + 2 H+ + 5,6,7,8-Tetrahydrofolate <=> N1-(5-Phospho-D-ribosyl)glycinamide + H2O + 5,10-Methenyltetrahydrofolate | cytosol | - | B093_RS0108770 or purN | -
dihydrofolate synthase | ATP + Dihydropteroate + L-glutamate => ADP + 7,8-Dihydrofolate + H+ + phosphate | cytosol | 6.3.2.12 | 1123310.3.1400_11_19.peg or 1123310.3.36_11_19.peg | -
dihydrofolate reductase | 7,8-Dihydrofolate + NADP+ <=> Folate + NADPH | cytosol | 1.5.1.3 | B093_RS0107290 or I6L88_RS04590 | -
alkaline phosphatase (Dihydroneopterin) | 7,8-dihydroneopterin 3-triphosphate(4-) + 3 H2O => Dihydroneopterin + 2 H+ + 3 phosphate | cytosol | 3.1.3.1 | I6L88_RS05345 | -
dihydroneopterin aldolase | Dihydroneopterin => 2-Amino-4-hydroxy-6-hydroxymethyl-7,8-dihydropteridine + glycolaldehyde | cytosol | 4.1.2.25 | 1123310.3.1397_7.peg | -
dihydropteroate synthase | 2-Amino-4-hydroxy-6-hydroxymethyl-7,8-dihydropteridine + 4-Aminobenzoate => Dihydropteroate + H2O | cytosol | 2.5.1.15 | (folP or B093_RS0107195) or aroA | -
2-amino-4-hydroxy-6-hydroxymethyldihydropteridine diphosphokinase | 2-Amino-4-hydroxy-6-hydroxymethyl-7,8-dihydropteridine + ATP => 2-Amino-4-hydroxy-6-hydroxymethyl-7,8-dihydropteridine diphosphate + AMP + H+ | cytosol | 2.7.6.3 | 1123310.3.1396.peg | -
dihydropteroate synthase | 2-Amino-4-hydroxy-6-hydroxymethyl-7,8-dihydropteridine diphosphate + 4-Aminobenzoate => Dihydropteroate + Diphosphate | cytosol | 2.5.1.15 | 1123310.3.1398.peg | -
Meso-diaminopimelate D-dehydrogenase | meso-2,6-Diaminoheptanedioate + H2O + NADP+ <=> H+ + L-2-Amino-6-oxopimelate + NADPH + Ammonium | cytosol | 1.4.1.16 | 1123310.3.916.peg | -
5-Formethyltetrahydrofolate Cyclo-Ligase | 5-formyltetrahydrofolate(2-) + ATP => ADP + 5,10-Methenyltetrahydrofolate + phosphate | cytosol | 6.3.3.2 | (I6L88_RS07430 or B093_RS0102580) or I6L88_RS03365 | -
GTP 7, 8-8, 9-Dihydrolase | GTP + H2O => Formamidopyrimidine nucleoside triphosphate | cytosol | 3.5.4.16 | B093_RS0107200 | -
Formamidopyrimidine Nucleoside Triphosphate 7, 8-8, 9-Dihydrolase | Formamidopyrimidine nucleoside triphosphate + H2O => 2,5-Diaminopyrimidine nucleoside triphosphate + Formate + H+ | cytosol | 3.5.4.16 | B093_RS0107200 | -
GTP 7, 8-8, 9-Dihydrolase | 2,5-Diaminopyrimidine nucleoside triphosphate => 2,5-Diamino-6-(5-triphosphoryl-3,4-trihydroxy-2-oxopentyl)- amino-4-oxopyrimidine | cytosol | 3.5.4.16 | B093_RS0107200 | -
2-Amino-4-Hydroxy-6- (Erythro-1, 2, 3-Trihydroxypropyl) Dihydropteridine Triphosphate 7, 8-8, 9-Dihydrolase | 7,8-dihydroneopterin 3-triphosphate(4-) + H2O => 2,5-Diamino-6-(5-triphosphoryl-3,4-trihydroxy-2-oxopentyl)- amino-4-oxopyrimidine | cytosol | 3.5.4.16 | B093_RS0107200 | -

Genes: fmt, B093_RS0101825, 1123310.3.314_21.peg, I6L88_RS05345, 1123310.3.916.peg, B093_RS0107290, I6L88_RS04590, 1123310.3.1418_12.peg, 1123310.3.1400_11_19.peg, 1123310.3.36_11_19.peg, 1123310.3.1397_7.peg, folP, B093_RS0107195, aroA, 1123310.3.1398.peg, purN, B093_RS0108770, B093_RS0107205, B093_RS0100180, I6L88_RS04505, I6L88_RS07430, B093_RS0102580, I6L88_RS03365, B093_RS0105085, I6L88_RS04055, 1123310.3.1396.peg, B093_RS0100015, B093_RS0101370, B093_RS0107200

Subsystem: Folate metabolism